Reactions with no subsystem in an organism or community that the file does not name
Subsystem of lane122s000515_shovill (franciscozorrilla/soil_auxo), a genome-scale metabolic model of an organism or community that the file does not name. It holds 4 reactions and 1 gene.

1. Cysteine lyase (nadph) (CYSLY3)
   L-Cysteine + H+ + NADPH -> L-Alanine + Hydrogen sulfide + NADP+  (cytosol)
   Genes: contig00001_1570

2. Biomass reaction (Growth)
   0.000223 10-Formyltetrahydrofolate + 0.513689 L-Alanine + 0.000223 S-Adenosyl-L-methionine + 0.295792 L-Arginine + 0.241055 L-Asparagine + 0.241055 L-Aspartate + 54.1248 ATP + 0.005205 Calcium + 0.005205 Chloride + 0.000576 CoA + 0.0001 Co2+ + 0.133508 CTP + 0.000709 Copper + 0.09158 L-Cysteine + 0.026166 DATP + 0.027017 DCTP + 0.027017 DGTP + 0.026166 DTTP + 0.000223 FAD + 0.006715 Fe2+ + 0.007808 Iron (Fe3+) + 0.26316 L-Glutamine + 0.26316 L-Glutamate + 0.612638 Glycine + 0.215096 GTP + 48.6015 H2O + 0.094738 L-Histidine + 0.290529 L-Isoleucine + 0.195193 Potassium + 0.450531 L-Leucine + 0.343161 L-Lysine + 0.153686 L-Methionine + 0.008675 Magnesium + 0.000223 5,10-Methylenetetrahydrofolate + 0.000691 Manganese + 0.0001 Menaquinol 8 + 0.001831 NAD+ + 0.000447 NADP+ + 0.185265 L-Phenylalanine + 0.221055 L-Proline + 0.000223 Pyridoxal 5'-phosphate + 0.000223 Riboflavin C17H20N4O6 + 0.215792 L-Serine + 0.004338 Sulfate + 0.000223 5,6,7,8-Tetrahydrofolate + 0.000223 Thiamine diphosphate + 0.253687 L-Threonine + 0.056843 L-Tryptophan + 0.137896 L-Tyrosine + 0.1 Undecaprenyl-diphospho-N-acetylmuramoyl-(N-acetylglucosamine)-L-ala-D-glu-meso-2,6-diaminopimeloyl-D-ala-D-ala + 0.144104 UTP + 0.423162 L-Valine + 0.000341 Zinc -> 53.95 ADP + 53.95 H+ + 53.9457 Phosphate + 0.773903 Diphosphate  (cytosol)

3. 1 4 dihydroxy 2 naphthoate octaprenyltransferase (DHNAOT_1)
   1,4-Dihydroxy-2-naphthoate + NAD+ + All-trans-Octaprenyl diphosphate -> 2-Demethylmenaquinone 8 + CO2 + NADH + Diphosphate  (cytosol)

4. MTAM_1
   5-Formyltetrahydrofolate + H+ <-> H2O + 5,10-Methenyltetrahydrofolate  (cytosol)